A KEGG organism pathway
Organism: Colwellia sp. MT41 (Prokaryotes > Bacteria > other Gammaproteobacteria > Colwellia)
Projected from a reference pathway through KEGG orthologs, so not all of it need apply to this organism.

Reaction sequence 1
(1) Pyruvate + Thiamin diphosphate => 2-(alpha-Hydroxyethyl)thiamine diphosphate. Pyruvate + Thiamin diphosphate <=> 2-(alpha-Hydroxyethyl)thiamine diphosphate + CO2 (R00014, EC 1.2.4.1). Catalysed by pyruvate dehydrogenase E1 component: aceE (CMT41_17165).
(2) 2-(alpha-Hydroxyethyl)thiamine diphosphate + Enzyme N6-(lipoyl)lysine <=> [Dihydrolipoyllysine-residue acetyltransferase] S-acetyldihydrolipoyllysine + Thiamin diphosphate (R03270, EC 1.2.4.1). Catalysed by pyruvate dehydrogenase E1 component: aceE.
(3) [Dihydrolipoyllysine-residue acetyltransferase] S-acetyldihydrolipoyllysine => Acetyl-CoA + Enzyme N6-(dihydrolipoyl)lysine. Acetyl-CoA + Enzyme N6-(dihydrolipoyl)lysine <=> CoA + [Dihydrolipoyllysine-residue acetyltransferase] S-acetyldihydrolipoyllysine (R02569, EC 2.3.1.12). Catalysed by pyruvate dehydrogenase E2 component (dihydrolipoyllysine-residue acetyltransferase): CMT41_17160.
* Alternative to steps 1-3: Pyruvate => Acetyl-CoA. Pyruvate + CoA + NAD+ <=> Acetyl-CoA + CO2 + NADH + H+ (R00209, EC 1.2.1.104). Catalysed by pyruvate dehydrogenase E1 component: aceE; dihydrolipoyl dehydrogenase: CMT41_17155; pyruvate dehydrogenase E2 component (dihydrolipoyllysine-residue acetyltransferase): CMT41_17160.
(4) Enzyme N6-(dihydrolipoyl)lysine <=> Enzyme N6-(lipoyl)lysine. Enzyme N6-(dihydrolipoyl)lysine + NAD+ <=> Enzyme N6-(lipoyl)lysine + NADH + H+ (R07618, EC 1.8.1.4). Catalysed by dihydrolipoyl dehydrogenase: CMT41_17155.

Reaction sequence 2
(1) Octanoyl-[acp] => [Lipoyl-carrier protein E2]-N6-octanoyl-L-lysine. Octanoyl-[acp] + Lipoyl-carrier protein E2 <=> [Lipoyl-carrier protein E2]-N6-octanoyl-L-lysine + Acyl-carrier protein (R12427, EC 2.3.1.181). Catalysed by lipoyl(octanoyl) transferase: CMT41_11250.
(2) [Lipoyl-carrier protein E2]-N6-octanoyl-L-lysine => Enzyme N6-(dihydrolipoyl)lysine. [Lipoyl-carrier protein E2]-N6-octanoyl-L-lysine + [Fe-S] cluster scaffold protein carrying a [4Fe-4S]2+ cluster + 2 S-Adenosyl-L-methionine + 2 Reduced [2Fe-2S] ferredoxin + 8 H+ <=> Enzyme N6-(dihydrolipoyl)lysine + [Fe-S] cluster scaffold protein + 2 Hydrogen sulfide + 4 Fe2+ + 2 L-Methionine + 2 5'-Deoxyadenosine + 2 Oxidized [2Fe-2S] ferredoxin (R12423, EC 2.8.1.8). Catalysed by lipoyl synthase: CMT41_11255.
(3) From the substrate of step 1: Octanoyl-[acp] => [Glycine cleavage system H]-N6-octanoyl-L-lysine. Octanoyl-[acp] + Glycine cleavage system H <=> [Glycine cleavage system H]-N6-octanoyl-L-lysine + Acyl-carrier protein (R12428, EC 2.3.1.181). Catalysed by lipoyl(octanoyl) transferase: CMT41_11250.
(4) [Glycine cleavage system H]-N6-octanoyl-L-lysine => Dihydrolipoylprotein. [Glycine cleavage system H]-N6-octanoyl-L-lysine + [Fe-S] cluster scaffold protein carrying a [4Fe-4S]2+ cluster + 2 S-Adenosyl-L-methionine + 2 Reduced [2Fe-2S] ferredoxin + 8 H+ <=> Dihydrolipoylprotein + [Fe-S] cluster scaffold protein + 2 Hydrogen sulfide + 4 Fe2+ + 2 L-Methionine + 2 5'-Deoxyadenosine + 2 Oxidized [2Fe-2S] ferredoxin (R12424, EC 2.8.1.8). Catalysed by lipoyl synthase: CMT41_11255.

Reaction sequence 3
(1) Glycine + Lipoylprotein <=> [Protein]-S8-aminomethyldihydrolipoyllysine + CO2 (R03425, EC 1.4.4.2). Catalysed by glycine cleavage system P protein (glycine dehydrogenase): CMT41_05050.
(2) [Protein]-S8-aminomethyldihydrolipoyllysine + Tetrahydrofolate <=> Dihydrolipoylprotein + 5,10-Methylenetetrahydrofolate + Ammonia (R04125, EC 2.1.2.10). Catalysed by glycine cleavage system T protein (aminomethyltransferase): gcvT (CMT41_05040).
(3) Dihydrolipoylprotein <=> Lipoylprotein. Dihydrolipoylprotein + NAD+ <=> Lipoylprotein + NADH + H+ (R03815, EC 1.8.1.4). Catalysed by dihydrolipoyl dehydrogenase: CMT41_17155.
(4) From the substrate of step 2: Glycine + Tetrahydrofolate => Ammonia + 5,10-Methylenetetrahydrofolate. Glycine + Tetrahydrofolate + NAD+ <=> 5,10-Methylenetetrahydrofolate + Ammonia + CO2 + NADH + H+ (R01221, EC 1.4.1.27). Catalysed by glycine cleavage system P protein (glycine dehydrogenase): CMT41_05050; dihydrolipoyl dehydrogenase: CMT41_17155; glycine cleavage system T protein (aminomethyltransferase): gcvT; glycine cleavage system H protein: CMT41_05045.

Further reactions
* Links Enzyme N6-(dihydrolipoyl)lysine + 2-Methylpropanoyl-CoA and [Dihydrolipoyllysine-residue (2-methylpropanoyl)transferase] S-(2-methylpropanoyl)dihydrolipoyllysine. 2-Methylpropanoyl-CoA + Enzyme N6-(dihydrolipoyl)lysine <=> CoA + [Dihydrolipoyllysine-residue (2-methylpropanoyl)transferase] S-(2-methylpropanoyl)dihydrolipoyllysine (R02662, EC 2.3.1.168). Catalysed by 2-oxoisovalerate dehydrogenase E2 component (dihydrolipoyl transacylase): CMT41_06095.
* Links Enzyme N6-(dihydrolipoyl)lysine + (S)-2-Methylbutanoyl-CoA and [Dihydrolipoyllysine-residue (2-methylpropanoyl)transferase] S-(2-methylbutanoyl)dihydrolipoyllysine. (S)-2-Methylbutanoyl-CoA + Enzyme N6-(dihydrolipoyl)lysine <=> CoA + [Dihydrolipoyllysine-residue (2-methylpropanoyl)transferase] S-(2-methylbutanoyl)dihydrolipoyllysine (R03174, EC 2.3.1.168). Catalysed by 2-oxoisovalerate dehydrogenase E2 component (dihydrolipoyl transacylase): CMT41_06095.
* Links Enzyme N6-(dihydrolipoyl)lysine + 3-Methylbutanoyl-CoA and [Dihydrolipoyllysine-residue (2-methylpropanoyl)transferase] S-(3-methylbutanoyl)dihydrolipoyllysine. 3-Methylbutanoyl-CoA + Enzyme N6-(dihydrolipoyl)lysine <=> CoA + [Dihydrolipoyllysine-residue (2-methylpropanoyl)transferase] S-(3-methylbutanoyl)dihydrolipoyllysine (R04097, EC 2.3.1.168). Catalysed by 2-oxoisovalerate dehydrogenase E2 component (dihydrolipoyl transacylase): CMT41_06095.
* 2-Oxoglutarate + Thiamin diphosphate => 3-Carboxy-1-hydroxypropyl-ThPP. 2-Oxoglutarate + Thiamin diphosphate <=> 3-Carboxy-1-hydroxypropyl-ThPP + CO2 (R00621, EC 1.2.4.2). Catalysed by 2-oxoglutarate dehydrogenase E1 component: CMT41_10085.
* 3-Carboxy-1-hydroxypropyl-ThPP + Enzyme N6-(lipoyl)lysine <=> [Dihydrolipoyllysine-residue succinyltransferase] S-succinyldihydrolipoyllysine + Thiamin diphosphate (R03316, EC 1.2.4.2). Catalysed by 2-oxoglutarate dehydrogenase E1 component: CMT41_10085.
* Links Thiamin diphosphate + 3-Methyl-2-oxobutanoic acid and 2-Methyl-1-hydroxypropyl-ThPP. 3-Methyl-2-oxobutanoic acid + Thiamin diphosphate <=> 2-Methyl-1-hydroxypropyl-ThPP + CO2 (R07599, EC 1.2.4.4). Catalysed by 2-oxoisovalerate dehydrogenase E1 component subunit alpha: CMT41_06085; 2-oxoisovalerate dehydrogenase E1 component subunit beta: CMT41_06090.
* Links 2-Methyl-1-hydroxypropyl-ThPP + Enzyme N6-(lipoyl)lysine and Thiamin diphosphate + [Dihydrolipoyllysine-residue (2-methylpropanoyl)transferase] S-(2-methylpropanoyl)dihydrolipoyllysine. 2-Methyl-1-hydroxypropyl-ThPP + Enzyme N6-(lipoyl)lysine <=> [Dihydrolipoyllysine-residue (2-methylpropanoyl)transferase] S-(2-methylpropanoyl)dihydrolipoyllysine + Thiamin diphosphate (R07600, EC 1.2.4.4). Catalysed by 2-oxoisovalerate dehydrogenase E1 component subunit alpha: CMT41_06085; 2-oxoisovalerate dehydrogenase E1 component subunit beta: CMT41_06090.
* Links Thiamin diphosphate + 4-Methyl-2-oxopentanoate and 3-Methyl-1-hydroxybutyl-ThPP. 4-Methyl-2-oxopentanoate + Thiamin diphosphate <=> 3-Methyl-1-hydroxybutyl-ThPP + CO2 (R07601, EC 1.2.4.4). Catalysed by 2-oxoisovalerate dehydrogenase E1 component subunit alpha: CMT41_06085; 2-oxoisovalerate dehydrogenase E1 component subunit beta: CMT41_06090.
* Links 3-Methyl-1-hydroxybutyl-ThPP + Enzyme N6-(lipoyl)lysine and Thiamin diphosphate + [Dihydrolipoyllysine-residue (2-methylpropanoyl)transferase] S-(3-methylbutanoyl)dihydrolipoyllysine. 3-Methyl-1-hydroxybutyl-ThPP + Enzyme N6-(lipoyl)lysine <=> [Dihydrolipoyllysine-residue (2-methylpropanoyl)transferase] S-(3-methylbutanoyl)dihydrolipoyllysine + Thiamin diphosphate (R07602, EC 1.2.4.4). Catalysed by 2-oxoisovalerate dehydrogenase E1 component subunit alpha: CMT41_06085; 2-oxoisovalerate dehydrogenase E1 component subunit beta: CMT41_06090.
* Links Thiamin diphosphate + (S)-3-Methyl-2-oxopentanoic acid and 2-Methyl-1-hydroxybutyl-ThPP. (S)-3-Methyl-2-oxopentanoic acid + Thiamin diphosphate <=> 2-Methyl-1-hydroxybutyl-ThPP + CO2 (R07603, EC 1.2.4.4). Catalysed by 2-oxoisovalerate dehydrogenase E1 component subunit alpha: CMT41_06085; 2-oxoisovalerate dehydrogenase E1 component subunit beta: CMT41_06090.
* Links 2-Methyl-1-hydroxybutyl-ThPP + Enzyme N6-(lipoyl)lysine and Thiamin diphosphate + [Dihydrolipoyllysine-residue (2-methylpropanoyl)transferase] S-(2-methylbutanoyl)dihydrolipoyllysine. 2-Methyl-1-hydroxybutyl-ThPP + Enzyme N6-(lipoyl)lysine <=> [Dihydrolipoyllysine-residue (2-methylpropanoyl)transferase] S-(2-methylbutanoyl)dihydrolipoyllysine + Thiamin diphosphate (R07604, EC 1.2.4.4). Catalysed by 2-oxoisovalerate dehydrogenase E1 component subunit alpha: CMT41_06085; 2-oxoisovalerate dehydrogenase E1 component subunit beta: CMT41_06090.
* [Dihydrolipoyllysine-residue succinyltransferase] S-glutaryldihydrolipoyllysine => Enzyme N6-(dihydrolipoyl)lysine + Glutaryl-CoA. Glutaryl-CoA + Enzyme N6-(dihydrolipoyl)lysine <=> CoA + [Dihydrolipoyllysine-residue succinyltransferase] S-glutaryldihydrolipoyllysine (R02571, EC 2.3.1.61). Catalysed by 2-oxoglutarate dehydrogenase E2 component (dihydrolipoamide succinyltransferase): CMT41_10080.
* [Dihydrolipoyllysine-residue succinyltransferase] S-succinyldihydrolipoyllysine => Succinyl-CoA + Enzyme N6-(dihydrolipoyl)lysine. Succinyl-CoA + Enzyme N6-(dihydrolipoyl)lysine <=> CoA + [Dihydrolipoyllysine-residue succinyltransferase] S-succinyldihydrolipoyllysine (R02570, EC 2.3.1.61). Catalysed by 2-oxoglutarate dehydrogenase E2 component (dihydrolipoamide succinyltransferase): CMT41_10080.

The pathway described above: Lipoic acid metabolism - Colwellia sp. MT41
KEGG pathway com00785
Class: Metabolism > Metabolism of cofactors and vitamins

Modules complete in this genome
* Glycine cleavage system (M00621)
* Pyruvate oxidation, pyruvate => acetyl-CoA (M00307)
* Lipoic acid biosynthesis, plants and bacteria, octanoyl-ACP => dihydrolipoyl-E2/H (M00881)
